One subsystem of KBase model GCF_000006985.1, a genome-scale metabolic model of Chlorobaculum tepidum TLS: 11 reactions and 10 genes.
The model file names no subsystems; reactions are grouped by the subsystem or pathway that their identifiers have in BiGG, VMH, KEGG or MetaCyc, so a group may be only a fragment of its pathway.

- 2-Oxoglutarate + L-histidinol-phosphate <=> L-Glutamate + imidazole acetol-phosphate in the cytosol. 5-Amino-2-oxopentanoate:2-oxoglutarate aminotransferase (EC 2.6.1.9), encoded by CT1256.
- ATP + PRPP => PPi + H+ + Phosphoribosyl-ATP in the cytosol. 1-(5-phospho-D-ribosyl)-ATP:diphosphate phospho-alpha-D-ribosyl-transferase (EC 2.4.2.17), encoded by CT1988.
- H2O + Phosphoribosyl-ATP => PPi + 2 H+ + Phosphoribosyl-AMP in the cytosol. Phosphoribosyl-ATP pyrophosphohydrolase (EC 3.6.1.31), encoded by CT0463.
- H2O + Phosphoribosyl-AMP <=> phosphoribosylformiminoaicar-phosphate in the cytosol. 1-(5-phospho-D-ribosyl)-AMP 1,6-hydrolase (EC 3.5.4.19), encoded by CT0463.
- H+ + phosphoribosylformiminoaicar-phosphate <=> phosphoribulosylformimino-AICAR-phosphate in the cytosol. N-(5'-Phospho-D-ribosylformimino)-5-amino-1- (5''-phospho-D-ribosyl)-4-imidazolecarboxamide ketol-isomerase (EC 5.3.1.16), encoded by CT0477.
- L-Glutamine + phosphoribulosylformimino-AICAR-phosphate => L-Glutamate + 2 H+ + D-erythro-imidazol-glycerol-phosphate + AICAR in the cytosol. Imidazole-glycerol-3-phosphate synthase (EC 2.4.2.-, 4.1.3.-, 4.3.2.10), encoded by CT0476 and CT1514.
- D-erythro-imidazol-glycerol-phosphate => H2O + imidazole acetol-phosphate in the cytosol. D-erythro-1-(Imidazol-4-yl)glycerol 3-phosphate hydro-lyase (EC 4.2.1.19), encoded by CT0735.
- H2O + L-histidinol-phosphate => Phosphate + L-Histidinol in the cytosol. L-Histidinol-phosphate phosphohydrolase (EC 3.1.3.15), encoded by CT1430.
- NAD + L-Histidinol <=> NADH + H+ + L-Histidinal in the cytosol. L-Histidinol:NAD+ oxidoreductase (EC 1.1.1.23), encoded by CT0546.
- H2O + NAD + L-Histidinal => NADH + 2 H+ + L-Histidine in the cytosol. L-Histidinal:NAD+ oxidoreductase (EC 1.1.1.23), encoded by CT0546.
- H2O + NAD + Imidazole acetaldehyde => NADH + 2 H+ + 4-Imidazoleacetate in the cytosol. Imidazole acetaldehyde:NAD+ oxidoreductase (EC 1.2.1.3), encoded by CT1886.

Genes: CT1256, CT1988, CT1430, CT0546, CT0463, CT0477, CT0476, CT1514, CT1886, CT0735

Subsystem: Histidine metabolism